Beta-alanine degradation in Mus musculus
Subsystem of mitoMAP (james-os/Metabolic-pipeline), a genome-scale metabolic model of Mus musculus. It holds 3 reactions and 4 genes.

reaction | equation | compartment | EC | gene rule | PMID
APAT2rm: APAT2rm beta-Alanine + 2-Oxoglutarate --> 3-Oxopropanoate + L-Glutamate | 2-Oxoglutarate + beta-Alanine <-> L-Glutamate + 3-Oxopropanoate | mitochondrion | 2.6.1.19, 2.6.1.55 | Abat or ENSG00000183044 | -
MMSAD3m: MMSAD3m 3-Oxopropanoate + CoA + NAD+ --> Acetyl-CoA + CO2 + NADH + H+ | CoA + 3-Oxopropanoate + NAD -> Acetyl-CoA + CO2 + NADH | mitochondrion | 1.2.1, 1.2.1.18, 1.2.1.27 | Aldh6a1 or Aldh6a1 | -
MMSAD3m2_mitoMap: MMSAD3m2 mitoMap 3-Oxopropanoate + CoA + NADP+ --> Acetyl-CoA + CO2 + NADPH + H+ | CoA + 3-Oxopropanoate + NADP -> Acetyl-CoA + CO2 + NADPH | mitochondrion | - | Aldh6a1 or ENSG00000119711 | -